Pyruvate metabolism in Escherichia coli KTE195
Subsystem of AGORA2 Escherichia coli KTE195, a genome-scale metabolic model of Escherichia coli KTE195, version 2.01. It holds 34 reactions and 89 genes.

1. S-(2-Hydroxyacyl)glutathione hydrolase
   Water + S-(2-Hydroxyacyl)glutathione <=> 2-Hydroxy carboxylate + Reduced glutathione  (cytosol)
   Genes: WP_001305312.1

2. Lactoylglutathione Lyase, EC 4.4.1.5
   Reduced glutathione + methylglyoxal => (R)-S-lactoylglutathionate(1-)  (cytosol)
   Genes: WP_001237802.1 or A151_RS11845

3. Hydroxyacylglutathione Hydrolase, EC 3.1.2.6
   Water + (R)-S-lactoylglutathionate(1-) => Reduced glutathione + proton + D-lactate  (cytosol)
   Genes: (A151_RS19000 or WP_001052743.1) or WP_001305312.1

4. D-Lactate dehydrogenase irreversible, EC 1.1.2.4, 1.1.2.5
   2 Ferricytochrome c + D-lactate => 2 Ferrocytochrome C + 2 proton + Pyruvate  (cytosol)
   Genes: A151_RS09035 or WP_000097369.1 or A151_RS12790

5. 2-aceto-2-hydroxybutanoate synthase, EC 2.2.1.6
   2-Oxobutanoate + proton + Pyruvate => (S)-2-Aceto-2-hydroxybutanoate + Carbon dioxide  (cytosol)
   Genes: WP_001315617.1 or WP_000168473.1 or WP_000751609.1

6. D-Lactate Dehydrogenase, EC 1.1.1.28
   D-lactate + Nicotinamide adenine dinucleotide <=> proton + Nicotinamide adenine dinucleotide - reduced + Pyruvate  (cytosol)
   Genes: (A151_RS09035 or WP_000097369.1 or A151_RS12790) or (A151_RS09035 or WP_000097369.1 or A151_RS12790)

7. pyruvate formate lyase, EC 2.3.1.54
   Coenzyme A + Pyruvate => Acetyl-CoA + Formate  (cytosol)
   Genes: (A151_RS03010 or A151_RS16050 or A151_RS22895 or A151_RS04170) or (A151_RS04165 or A151_RS16045 or A151_RS15675 or A151_RS22890)

8. acetaldehyde dehydrogenase (acetylating), EC 1.2.1.10
   Acetaldehyde + Coenzyme A + Nicotinamide adenine dinucleotide <=> Acetyl-CoA + proton + Nicotinamide adenine dinucleotide - reduced  (cytosol)
   Genes: WP_000570989.1 or (A151_RS04185 or A151_RS13330 or A151_RS07620)

9. Acetyl-CoA:carbon-dioxide ligase (ADP-forming), EC 6.4.1.2
   Acetyl-CoA + Carboxybiotin-carboxyl-carrier protein => Holocarboxylase (biotin covalent bound to Lys residue of apoC) + Malonyl-CoA  (cytosol)
   Genes: A151_RS08150 and A151_RS19125

10. Pyruvate-flavodoxin oxidoreductase (EC 1.2.7.-), EC 1.2.7.1
   Acetyl-CoA + Carbon dioxide + Reduced ferredoxin <=> Coenzyme A + Oxidized ferredoxin + proton + Pyruvate  (cytosol)
   Genes: A151_RS12805

11. pyruvate oxidase, EC 1.2.2.2
   Water + Pyruvate + Ubiquinone-8 => Acetate + Carbon dioxide + Ubiquinol-8  (cytosol)
   Genes: A151_RS15815

12. acetate kinase, EC 2.7.2.1
   Acetate + ATP <=> Acetyl phosphate + ADP  (cytosol)
   Genes: (A151_RS03005 or WP_016238439.1 or A151_RS08250) or (WP_001298325.1 or A151_RS03005)

13. acylphosphatase (2), EC 3.6.1.7
   Acetyl phosphate + Water => Acetate + proton + hydrogenphosphate  (cytosol)
   Genes: A151_RS15385

14. Pyrophosphate:acetate phosphotransferase
   Acetate + Diphosphate => Acetyl phosphate + hydrogenphosphate  (cytosol)
   Genes: WP_016238278.1 or A151_RS18415 or A151_RS17570 or A151_RS21085 or WP_016238234.1 or WP_000240547.1 or WP_000037984.1 or A151_RS23540 or WP_000855360.1

15. phosphotransacetylase, EC 2.3.1.8
   Acetyl-CoA + hydrogenphosphate <=> Acetyl phosphate + Coenzyme A  (cytosol)
   Genes: WP_000584522.1 or A151_RS08245 or WP_000086709.1

16. pyruvate oxidase, EC 1.2.3.3
   proton + O2 + hydrogenphosphate + Pyruvate => Acetyl phosphate + Carbon dioxide + Hydrogen peroxide  (cytosol)
   Genes: WP_000815365.1

17. Formate-hydrogen lyase, EC 1.2.1.2, 1.12.1.2
   Formate + proton => Carbon dioxide + Hydrogen  (cytosol)

18. D-lactate dehydrogenase, EC 1.1.2.4
   D-lactate + Ubiquinone-8 => Pyruvate + Ubiquinol-8  (cytosol)
   Genes: A151_RS12790 or WP_000097369.1 or A151_RS09035

19. L-Citramalyl-CoA hydro-lyase
   (3S)-citramalyl-CoA(5-) <=> Water + itaconyl-CoA(5-)  (cytosol)
   Genes: A151_RS24235

20. aldehyde dehydrogenase (aminoacetaldehyde, nad[c]), EC 1.2.1.3
   Aminoacetaldehyde + Water + Nicotinamide adenine dinucleotide <=> Glycine + 2 proton + Nicotinamide adenine dinucleotide - reduced  (cytosol)
   Genes: WP_000153502.1 or WP_000115964.1 or WP_000183974.1 or WP_001075686.1

21. (R)-Acetoin racemase
   (R)-Acetoin <=> (S)-Acetoin  (cytosol)
   Genes: A151_RS01715 or WP_000816280.1

22. (S)-alpha-hydroxyglutarate dehydrogenase
   Nicotinamide adenine dinucleotide + (S)-2-Hydroxyglutarate <=> 2-Oxoglutarate + proton + Nicotinamide adenine dinucleotide - reduced  (cytosol)
   Genes: WP_001467821.1 or WP_001332164.1

23. 2-Oxogluterate synthase, EC 1.2.4.2, 1.8.1.4, 2.3.1.61
   Carbon dioxide + Nicotinamide adenine dinucleotide - reduced + Succinyl-CoA => 2-Oxoglutarate + Coenzyme A + Nicotinamide adenine dinucleotide  (cytosol)
   Genes: (A151_RS16500 or WP_001468317.1 or A151_RS22320) or A151_RS22310 or (A151_RS22315 or A151_RS16495)

24. alcohol dehydrogenase (glycerol), EC 1.1.1.1
   D-Glyceraldehyde + proton + Nicotinamide adenine dinucleotide - reduced <=> Glycerol + Nicotinamide adenine dinucleotide  (cytosol)
   Genes: WP_001467879.1 or A151_RS20995 or A151_RS18405 or WP_000645188.1 or WP_001058802.1 or WP_000234743.1 or WP_000737365.1 or WP_001519241.1 or A151_RS23260 or A151_RS00620 or A151_RS13330 or WP_001288714.1 or A151_RS12485 or A151_RS16680

25. Dihydroxyacetone phosphotransferase, EC 2.7.1.121
   glycerone + Phosphoenolpyruvate => Dihydroxyacetone phosphate + Pyruvate  (cytosol)
   Genes: (A151_RS20410 or A151_RS13530) or (A151_RS20410 or A151_RS13530) or (A151_RS13530 or A151_RS20410) or A151_RS13525 or (A151_RS13530 or A151_RS20410) or A151_RS13520

26. Methylglyoxal Synthase, EC 4.2.3.3
   Dihydroxyacetone phosphate => methylglyoxal + hydrogenphosphate  (cytosol)
   Genes: WP_001295939.1 or A151_RS15410

27. Lactaldehyde Dehydrogenase, EC 1.2.1.22
   Water + (S)-lactaldehyde + Nicotinamide adenine dinucleotide => 2 proton + L-lactate + Nicotinamide adenine dinucleotide - reduced  (cytosol)
   Genes: A151_RS00630 or A151_RS12730

28. S lactate acetaldehyde lyase formate forming
   L-lactate => Acetaldehyde + Formate  (cytosol)
   Genes: A151_RS20145

29. L-Lactate dehydrogenase, irreversible
   2 Ferricytochrome c + L-lactate => 2 Ferrocytochrome C + 2 proton + Pyruvate  (cytosol)
   Genes: A151_RS20760 or A151_RS00540

30. L-Lactate dehydrogenase (ubiquinone), EC 1.1.2.3
   L-lactate + Ubiquinone-8 => Pyruvate + Ubiquinol-8  (cytosol)
   Genes: A151_RS00540 or A151_RS20760

31. L-Lactate dehydrogenase (menaquinone), EC 1.1.2.3
   L-lactate + Menaquinone 8 => Menaquinol 8 + Pyruvate  (cytosol)
   Genes: A151_RS20760 or A151_RS00540

32. Lactaldehyde reductase (glycolaldehyde)
   glycolaldehyde + proton + Nicotinamide adenine dinucleotide - reduced <=> 1,2-Ethanediol + Nicotinamide adenine dinucleotide  (cytosol)
   Genes: A151_RS06090 or WP_001468178.1

33. Malic Enzyme (NADP), EC 1.1.1.40
   L-malate + Nicotinamide adenine dinucleotide phosphate => Carbon dioxide + Nicotinamide adenine dinucleotide phosphate - reduced + Pyruvate  (cytosol)
   Genes: A151_RS07580

34. phosphoenolpyruvate carboxylase, EC 4.1.1.31
   Carbon dioxide + Water + Phosphoenolpyruvate => proton + Oxaloacetate + hydrogenphosphate  (cytosol)
   Genes: WP_001005578.1 or A151_RS22870

Genes: WP_001305312.1, A151_RS24235, WP_000153502.1, WP_000115964.1, WP_000183974.1, WP_001075686.1, WP_000570989.1, A151_RS04185, A151_RS13330, A151_RS07620, A151_RS08150, A151_RS19125, WP_001315617.1, WP_000168473.1, WP_000751609.1, A151_RS03005, WP_016238439.1, A151_RS08250, WP_001298325.1, A151_RS01715, WP_000816280.1, A151_RS15385, WP_001467821.1, WP_001332164.1, A151_RS16500, WP_001468317.1, A151_RS22320, A151_RS22310, A151_RS22315, A151_RS16495, WP_001467879.1, A151_RS20995, A151_RS18405, WP_000645188.1, WP_001058802.1, WP_000234743.1, WP_000737365.1, WP_001519241.1, A151_RS23260, A151_RS00620, WP_001288714.1, A151_RS12485, A151_RS16680, A151_RS20410, A151_RS13530, A151_RS13525, A151_RS13520, A151_RS09035, WP_000097369.1, A151_RS12790, A151_RS19000, WP_001052743.1, A151_RS20145, A151_RS00630, A151_RS12730, A151_RS06090, WP_001468178.1, WP_001237802.1, A151_RS11845, A151_RS20760, A151_RS00540, A151_RS07580, WP_001295939.1, A151_RS15410, A151_RS03010, A151_RS16050, A151_RS22895, A151_RS04170, A151_RS04165, A151_RS16045, A151_RS15675, A151_RS22890, A151_RS12805, A151_RS15815, WP_001005578.1, A151_RS22870, WP_016238278.1, A151_RS18415, A151_RS17570, A151_RS21085, WP_016238234.1, WP_000240547.1, WP_000037984.1, A151_RS23540, WP_000855360.1, WP_000584522.1, A151_RS08245, WP_000086709.1, WP_000815365.1